Peptidoglycan biosynthesis in Staphylococcus pseudintermedius HKU10-03
Subsystem of KBase model GCF_000185885.1, a genome-scale metabolic model of Staphylococcus pseudintermedius HKU10-03. It holds 7 reactions and 4 genes.
The model file names no subsystems; reactions are grouped by the subsystem or pathway that their identifiers have in BiGG, VMH, KEGG or MetaCyc, so a group may be only a fragment of its pathway.

- H2O + Bactoprenyl diphosphate -> Phosphate + 2 H+ + Undecaprenylphosphate in the cytosol. Undecaprenyl-diphosphate phosphohydrolase (EC 3.6.1.27), encoded by SPSINT_RS02060. KEGG R05627.
- Undecaprenylphosphate + UDPMurAc(oyl-L-Ala-D-gamma-Glu-L-Lys-D-Ala-D-Ala) <-> UMP + MurAc(oyl-L-Ala-D-gamma-Glu-L-Lys-D-Ala-D-Ala)-diphospho- undecaprenol in the cytosol. UDPMurAc(oyl-L-Ala-D-gamma-Glu-L-Lys-D-Ala-D-Ala):undecaprenyl-phosphate phospho-N-acetylmuramoyl-pentapeptide-transferase (EC 2.7.8.13), encoded by SPSINT_RS04485. KEGG R05629.
- Undecaprenylphosphate + UDP-N-acetylmuramoyl-L-alanyl-D-glutamyl-6-carboxy-L-lysyl-D-alanyl- D-alanine <-> UMP + Undecaprenyl-diphospho-N-acetylmuramoyl-L-alanyl-D-glutamyl-meso-2-6-diaminopimeloyl-D-alanyl-D-alanine in the cytosol. UDP-N-acetylmuramoyl-L-alanyl-gamma-D-glutamyl-meso-2,6-diaminopimeloyl-D-alanyl-D-alanine:undecaprenyl-phosphate phospho-N-acetylmuramoyl-pentapeptide-transferase (EC 2.7.8.13), encoded by SPSINT_RS04485. KEGG R05630.
- UDP-N-acetylglucosamine + Undecaprenyl-diphospho-N-acetylmuramoyl-L-alanyl-D-glutamyl-meso-2-6-diaminopimeloyl-D-alanyl-D-alanine <-> UDP + Undecaprenyl-diphospho-N-acetylmuramoyl--N-acetylglucosamine-L-ala-D-glu-meso-2-6-diaminopimeloyl-D-ala-D-ala in the cytosol. UDP-N-acetyl-D-glucosamine:undecaprenyl-diphospho-N-acetylmuramoyl-L-alanyl-gamma-D-glutamyl-meso-2,6-diaminopimeloyl-D-alanyl-D-alanine 4-beta-N-acetylglucosaminlytransferase (EC 2.4.1.227), encoded by SPSINT_RS05725. KEGG R05032.
- ATP + NH3 + Undecaprenyl-diphospho-N-acetylmuramoyl--N-acetylglucosamine-L-ala-D-glu-meso-2-6-diaminopimeloyl-D-ala-D-ala -> ADP + Phosphate + H+ + Undecaprenyl-diphospho-N-acetylmuramoyl-(N-acetylglucosamine)-L-alanyl-D-glutaminyl-meso-2,6-diaminopimeloyl-D-alanyl-D-alanine in the cytosol. Undecaprenyl-diphospho-N-acetylmuramoyl-(N-acetylglucosamine)- (EC 6.3.1.2), encoded by SPSINT_RS05300.
- UDP-N-acetylglucosamine + MurAc(oyl-L-Ala-D-gamma-Glu-L-Lys-D-Ala-D-Ala)-diphospho- undecaprenol <-> UDP + Undecaprenyl-diphospho-N-acetylmuramoyl-(N-acetylglucosamine)-L-alanyl-gamma-D-glutamyl-L-lysyl-D-alanyl-D-alanine in the cytosol. UDP-N-acetyl-D-glucosamine:N-acetyl-alpha-D-muramyl(oyl-L-Ala-gamma-D-Glu-L-Lys-D-Ala-D-Ala)-diphosphoundecaprenol 4-beta-N-acetylglucosaminlytransferase (EC 2.4.1.227), encoded by SPSINT_RS05725. KEGG R05662.
- ATP + NH3 + Undecaprenyl-diphospho-N-acetylmuramoyl-(N-acetylglucosamine)-L-alanyl-gamma-D-glutamyl-L-lysyl-D-alanyl-D-alanine -> ADP + Phosphate + H+ + Undecaprenyl-diphospho-N-acetylmuramoyl-(N-acetylglucosamine)-L-alanyl-D-isoglutaminyl-L-lysyl-D-alanyl-D-alanine in the cytosol. Undecaprenyl-diphospho-N-acetylmuramoyl-(N-acetylglucosamine)-L-alanyl-gamma-D-glutamyl-L-lysyl-D-alanyl-D-alanine:ammonia ligase (ADP-forming) (EC 6.3.5.-), encoded by SPSINT_RS05300. KEGG R05030.

Genes: SPSINT_RS05725, SPSINT_RS04485, SPSINT_RS05300, SPSINT_RS02060